ecoli_k12_genome (kshitijtandon/fisabio-gapseq-workshop): thymine degradation
Organism: an organism or community that the file does not name
11 reactions and 5 genes.

reaction | equation | compartment | EC | gene rule | PMID
rxn00720_c0: 5,6-Dihydrouracil:NADP+ oxidoreductase | NADP + Hydrouracil <-> H+ + NADPH + Uracil | cytosol | 1.3.1.2 | NP_416963.1 or NP_417363.2 or NP_417680.1 | -
rxn01028_c0: 5,6-Dihydrothymine:NADP+ oxidoreductase | NADP + Dihydrothymine <-> H+ + NADPH + Thymine | cytosol | 1.3.1.2 | NP_416963.1 or NP_417363.2 or NP_417680.1 | -
rxn01626_c0: 5,6-Dihydrouracil amidohydrolase | H2O + Hydrouracil -> H+ + 3-Ureidopropanoate | cytosol | 3.5.2.2 | NP_417349.4 | -
rxn00654_c0: N-Carbamoyl-beta-alanine amidohydrolase | H2O + 2 H+ + 3-Ureidopropanoate -> CO2 + NH3 + beta-Alanine | cytosol | 3.5.1.6 | NP_415049.1 | -
rxn02190_c0: 5,6-Dihydrothymine amidohydrolase | H2O + Dihydrothymine <-> H+ + 3-Ureidoisobutyrate | cytosol | 3.5.2.2 | NP_417349.4 | -
rxn03188_c0: 3-Ureidoisobutyrate amidohydrolase | H2O + 2 H+ + 3-Ureidoisobutyrate -> CO2 + NH3 + 3-Aminoisobutanoate | cytosol | 3.5.1.6 | NP_415049.1 | -
rxn15489_c0: 3-Ureidoisobutyrate amidohydrolase | H2O + 2 H+ + 3-Ureidoisobutyrate -> CO2 + NH3 + D-3-Amino-isobutanoate | cytosol | 3.5.1.6 | NP_415049.1 | -
rxn15490_c0: 3-Ureidoisobutyrate amidohydrolase | H2O + 2 H+ + 3-Ureidoisobutyrate -> CO2 + NH3 + L-3-Amino-isobutyrate | cytosol | 3.5.1.6 | NP_415049.1 | -
rxn11754_c0: 5,6-dihydro-5-fluorouracil:NADP+ 5-oxidoreductase | H+ + NADPH + 5-FU <-> NADP + 5-Fluorodihydrouracil | cytosol | 1.3.1.2 | NP_416963.1 or NP_417363.2 or NP_417680.1 | -
rxn11755_c0: 5,6-dihydro-5-fluorouracil amidohydrolase | H2O + 5-Fluorodihydrouracil <-> H+ + 2-Fluoro-3-ureidopropionic acid | cytosol | 3.5.2.2 | NP_417349.4 | -
rxn11756_c0: alpha-fluoro-beta-ureidopropionic acid amidohydrolase | H2O + 2 H+ + 2-Fluoro-3-ureidopropionic acid -> CO2 + NH3 + alpha-Fluoro-beta-alanine | cytosol | 3.5.1.6 | NP_415049.1 | -